Pathway: Ribosome biogenesis in eukaryotes - Burkholderia pseudomallei 1026b
KEGG pathway bpz03008
Organism: Burkholderia pseudomallei 1026b (Prokaryotes > Bacteria > Betaproteobacteria > Burkholderia)
Projected from a reference pathway through KEGG orthologs, so not all of it need apply to this organism.
Only part of this genome's gene assignments is listed here.
Class: Genetic Information Processing > Translation

Genes
- rnc (BP1026B_I0889): ribonuclease III [K03685; EC 3.1.26.3]
- orn (BP1026B_I0830): oligoribonuclease [K13288; EC 3.1.-.-]
